One subsystem of SRR9274745.asm1 (Gibbons-Lab/2021_microbiome_course_data), a genome-scale metabolic model of an organism or community that the file does not name: 6 reactions and 3 genes.
The model file names no subsystems; reactions are grouped by the subsystem or pathway that their identifiers have in BiGG, VMH, KEGG or MetaCyc, so a group may be only a fragment of its pathway.

reaction | equation | compartment | EC | gene rule | PMID
Iron transport from ferric dicitrate via ABC system  periplasm | ATP [cytosol] + Fe(III)dicitrate [periplasm] + H2O [cytosol] => ADP [cytosol] + Fe(III)dicitrate [cytosol] + H+ [cytosol] + Phosphate [cytosol] | several | - | k141_50_9 or k141_59_7 | -
Ferric dicitrate chelation | 2 Citrate + Iron (Fe3+) <=> Fe(III)dicitrate | cytosol | - | none (spontaneous) | -
Ferrypioverdine  Pputida specific  Ton dependent transport | Ferrypyoverdine P putida KT2440 specific [extracellular space] + H+ [periplasm] => Ferrypyoverdine P putida KT2440 specific [periplasm] + H+ [cytosol] | several | - | - | -
Ferrypyoverdine  dissociation reduction  Pputida specific | 2 Ferrypyoverdine P putida KT2440 specific + Reduced pyrroloquinoline-quinone <=> 2 Fe2+ + 2 H+ + Pyrroloquinoline-quinone + 2 Pyoverdine P putida specific | periplasm | - | - | -
Pyoverdine export system | ATP [cytosol] + H2O [cytosol] + Pyoverdine P putida specific [periplasm] => ADP [cytosol] + H+ [cytosol] + Phosphate [cytosol] + Pyoverdine P putida specific [extracellular space] | several | - | k141_66_142 | -
Ferripyoverdine complex formation  P putida KT2440 specific | Iron (Fe3+) + Pyoverdine P putida specific <=> Ferrypyoverdine P putida KT2440 specific | extracellular space | - | none (spontaneous) | -

Genes: k141_50_9, k141_59_7, k141_66_142

Subsystem: Iron uptake and metabolism